Biosynthesis of amino acids - Protaetiibacter intestinalis
KEGG pathway lyd01230
Organism: Protaetiibacter intestinalis (Prokaryotes > Bacteria > Actinomycetota > Protaetiibacter)
Derived from the reference map by orthology, which does not show that the pathway is active here.
Class: Pathway map

This map presents a modular architecture of the biosynthesis pathways of twenty amino acids, which may be viewed as consisting of the core part and its extensions. The core part is the KEGG module for conversion of three-carbon compounds from glyceraldehyde-3P to pyruvate, together with the pathways around serine and glycine. This KEGG module is the most conserved one in the KEGG MODULE database and is found in almost all the completely sequenced genomes. The extensions are the pathways containing the reaction modules RM001, RM033, RM032, and RM002 for biosynthesis of branched-chain amino acids (left) and basic amino acids (bottom), and the pathways for biosynthesis of histidine and aromatic amino acids (top right). It is interesting to note that the so-called essential amino acids that cannot be synthesized in human and other organisms generally appear in these extensions. Furthermore, the bottom extension of basic amino acids appears to be most divergent containing multiple pathways for lysine biosynthesis and multiple gene sets for arginine biosynthesis.

Valine/isoleucine biosynthesis, pyruvate => valine / 2-oxobutanoate => isoleucine (module M00019, complete in this genome):
1. Pyruvate => (S)-2-Acetolactate. (S)-2-Acetolactate + CO2 <=> 2 Pyruvate (R00226, EC 2.2.1.6). Catalysed by acetolactate synthase I/II/III large subunit: D7I47_01945; acetolactate synthase I/III small subunit: ilvN (D7I47_01940).
2. (S)-2-Acetolactate <=> 3-Hydroxy-3-methyl-2-oxobutanoic acid (R05071, EC 1.1.1.86). Catalysed by ketol-acid reductoisomerase: ilvC (D7I47_01935).
3. 3-Hydroxy-3-methyl-2-oxobutanoic acid => (R)-2,3-Dihydroxy-3-methylbutanoate. (R)-2,3-Dihydroxy-3-methylbutanoate + NADP+ <=> 3-Hydroxy-3-methyl-2-oxobutanoic acid + NADPH + H+ (R04440, EC 1.1.1.86). Catalysed by ketol-acid reductoisomerase: ilvC.
* Alternative to steps 2-3: (S)-2-Acetolactate => (R)-2,3-Dihydroxy-3-methylbutanoate. (R)-2,3-Dihydroxy-3-methylbutanoate + NADP+ <=> (S)-2-Acetolactate + NADPH + H+ (R04439, EC 1.1.1.86). Catalysed by ketol-acid reductoisomerase: ilvC.
4. (R)-2,3-Dihydroxy-3-methylbutanoate => 3-Methyl-2-oxobutanoic acid. (R)-2,3-Dihydroxy-3-methylbutanoate <=> 3-Methyl-2-oxobutanoic acid + H2O (R04441, EC 4.2.1.9). Catalysed by dihydroxy-acid dehydratase: ilvD (D7I47_01950).
5. 3-Methyl-2-oxobutanoic acid <=> L-Valine. L-Valine + 2-Oxoglutarate <=> 3-Methyl-2-oxobutanoic acid + L-Glutamate (R01214, EC 2.6.1.42). Catalysed by branched-chain amino acid aminotransferase: D7I47_01900.
6. New starting compound: 2-Oxobutanoate => (S)-2-Aceto-2-hydroxybutanoate. Pyruvate + 2-Oxobutanoate <=> (S)-2-Aceto-2-hydroxybutanoate + CO2 (R08648, EC 2.2.1.6). Catalysed by acetolactate synthase I/II/III large subunit: D7I47_01945; acetolactate synthase I/III small subunit: ilvN.
7. (S)-2-Aceto-2-hydroxybutanoate <=> (R)-3-Hydroxy-3-methyl-2-oxopentanoate (R05069, EC 1.1.1.86). Catalysed by ketol-acid reductoisomerase: ilvC.
8. (R)-3-Hydroxy-3-methyl-2-oxopentanoate => (R)-2,3-Dihydroxy-3-methylpentanoate. (R)-2,3-Dihydroxy-3-methylpentanoate + NADP+ <=> (R)-3-Hydroxy-3-methyl-2-oxopentanoate + NADPH + H+ (R05068, EC 1.1.1.86). Catalysed by ketol-acid reductoisomerase: ilvC.
9. (R)-2,3-Dihydroxy-3-methylpentanoate => (S)-3-Methyl-2-oxopentanoic acid. (R)-2,3-Dihydroxy-3-methylpentanoate <=> (S)-3-Methyl-2-oxopentanoic acid + H2O (R05070, EC 4.2.1.9). Catalysed by dihydroxy-acid dehydratase: ilvD.
10. (S)-3-Methyl-2-oxopentanoic acid <=> L-Isoleucine. L-Isoleucine + 2-Oxoglutarate <=> (S)-3-Methyl-2-oxopentanoic acid + L-Glutamate (R02199, EC 2.6.1.42). Catalysed by branched-chain amino acid aminotransferase: D7I47_01900.

Lysine biosynthesis, succinyl-DAP pathway, aspartate => lysine (module M00016, complete in this genome):
1. L-Aspartate => 4-Phospho-L-aspartate. ATP + L-Aspartate <=> ADP + 4-Phospho-L-aspartate (R00480, EC 2.7.2.4). Catalysed by aspartate kinase: D7I47_08170.
2. 4-Phospho-L-aspartate => L-Aspartate 4-semialdehyde. L-Aspartate 4-semialdehyde + Orthophosphate + NADP+ <=> 4-Phospho-L-aspartate + NADPH + H+ (R02291, EC 1.2.1.11). Catalysed by aspartate-semialdehyde dehydrogenase: D7I47_08190.
3. L-Aspartate 4-semialdehyde => (2S,4S)-4-Hydroxy-2,3,4,5-tetrahydrodipicolinate. L-Aspartate 4-semialdehyde + Pyruvate <=> (2S,4S)-4-Hydroxy-2,3,4,5-tetrahydrodipicolinate + H2O (R10147, EC 4.3.3.7). Catalysed by 4-hydroxy-tetrahydrodipicolinate synthase: D7I47_00145.
4. (2S,4S)-4-Hydroxy-2,3,4,5-tetrahydrodipicolinate => 2,3,4,5-Tetrahydrodipicolinate. 2,3,4,5-Tetrahydrodipicolinate + NAD+ + H2O <=> (2S,4S)-4-Hydroxy-2,3,4,5-tetrahydrodipicolinate + NADH + H+ (R04198, EC 1.17.1.8). Catalysed by 4-hydroxy-tetrahydrodipicolinate reductase: D7I47_00185. Alternatively: 2,3,4,5-Tetrahydrodipicolinate + NADP+ + H2O <=> (2S,4S)-4-Hydroxy-2,3,4,5-tetrahydrodipicolinate + NADPH + H+ (R04199, EC 1.17.1.8). Catalysed by 4-hydroxy-tetrahydrodipicolinate reductase: D7I47_00185.
5. 2,3,4,5-Tetrahydrodipicolinate => N-Succinyl-2-L-amino-6-oxoheptanedioate. Succinyl-CoA + 2,3,4,5-Tetrahydrodipicolinate + H2O <=> CoA + N-Succinyl-2-L-amino-6-oxoheptanedioate (R04365, EC 2.3.1.117). Catalysed by 2,3,4,5-tetrahydropyridine-2,6-dicarboxylate N-succinyltransferase: dapD (D7I47_09685).
6. N-Succinyl-2-L-amino-6-oxoheptanedioate => N-Succinyl-LL-2,6-diaminoheptanedioate. N-Succinyl-LL-2,6-diaminoheptanedioate + 2-Oxoglutarate <=> N-Succinyl-2-L-amino-6-oxoheptanedioate + L-Glutamate (R04475, EC 2.6.1.17). Catalysed by acetylornithine/N-succinyldiaminopimelate aminotransferase: D7I47_14545; N-succinyldiaminopimelate aminotransferase: dapC (D7I47_10700).
7. N-Succinyl-LL-2,6-diaminoheptanedioate => LL-2,6-Diaminoheptanedioate. N-Succinyl-LL-2,6-diaminoheptanedioate + H2O <=> Succinate + LL-2,6-Diaminoheptanedioate (R02734, EC 3.5.1.18). Catalysed by succinyl-diaminopimelate desuccinylase: D7I47_09690.
8. LL-2,6-Diaminoheptanedioate <=> meso-2,6-Diaminoheptanedioate (R02735, EC 5.1.1.7). Catalysed by diaminopimelate epimerase: D7I47_00060.
9. meso-2,6-Diaminoheptanedioate => L-Lysine. meso-2,6-Diaminoheptanedioate <=> L-Lysine + CO2 (R00451, EC 4.1.1.20). Catalysed by diaminopimelate decarboxylase: lysA (D7I47_11315).

Histidine biosynthesis, PRPP => histidine (module M00026, complete in this genome):
1. 5-Phospho-alpha-D-ribose 1-diphosphate => 1-(5-Phospho-D-ribosyl)-ATP. 1-(5-Phospho-D-ribosyl)-ATP + Diphosphate <=> ATP + 5-Phospho-alpha-D-ribose 1-diphosphate (R01071, EC 2.4.2.17). Catalysed by ATP phosphoribosyltransferase: D7I47_13045.
2. 1-(5-Phospho-D-ribosyl)-ATP => Phosphoribosyl-AMP. 1-(5-Phospho-D-ribosyl)-ATP + H2O <=> Phosphoribosyl-AMP + Diphosphate (R04035, EC 3.6.1.31). Catalysed by phosphoribosyl-ATP pyrophosphohydrolase: D7I47_13050.
3. Phosphoribosyl-AMP => 5-(5-Phospho-D-ribosylaminoformimino)-1-(5-phosphoribosyl)-imidazole-4-carboxamide. Phosphoribosyl-AMP + H2O <=> 5-(5-Phospho-D-ribosylaminoformimino)-1-(5-phosphoribosyl)-imidazole-4-carboxamide (R04037, EC 3.5.4.19). Catalysed by phosphoribosyl-AMP cyclohydrolase: hisI (D7I47_13035).
4. 5-(5-Phospho-D-ribosylaminoformimino)-1-(5-phosphoribosyl)-imidazole-4-carboxamide <=> N-(5'-Phospho-D-1'-ribulosylformimino)-5-amino-1-(5''-phospho-D-ribosyl)-4-imidazolecarboxamide (R04640, EC 5.3.1.16). Catalysed by phosphoribosyl isomerase A: priA (D7I47_00010).
5. N-(5'-Phospho-D-1'-ribulosylformimino)-5-amino-1-(5''-phospho-D-ribosyl)-4-imidazolecarboxamide => D-erythro-1-(Imidazol-4-yl)glycerol 3-phosphate. N-(5'-Phospho-D-1'-ribulosylformimino)-5-amino-1-(5''-phospho-D-ribosyl)-4-imidazolecarboxamide + L-Glutamine <=> D-erythro-1-(Imidazol-4-yl)glycerol 3-phosphate + 1-(5'-Phosphoribosyl)-5-amino-4-imidazolecarboxamide + L-Glutamate (R04558, EC 4.3.2.10). Catalysed by imidazole glycerol-phosphate synthase subunit HisF: hisF (D7I47_13040); imidazole glycerol-phosphate synthase subunit HisH: hisH (D7I47_00015).
6. D-erythro-1-(Imidazol-4-yl)glycerol 3-phosphate => 3-(Imidazol-4-yl)-2-oxopropyl phosphate. D-erythro-1-(Imidazol-4-yl)glycerol 3-phosphate <=> 3-(Imidazol-4-yl)-2-oxopropyl phosphate + H2O (R03457, EC 4.2.1.19). Catalysed by imidazoleglycerol-phosphate dehydratase: hisB (D7I47_00020).
7. 3-(Imidazol-4-yl)-2-oxopropyl phosphate => L-Histidinol phosphate. L-Histidinol phosphate + 2-Oxoglutarate <=> 3-(Imidazol-4-yl)-2-oxopropyl phosphate + L-Glutamate (R03243, EC 2.6.1.9). Catalysed by histidinol-phosphate aminotransferase: D7I47_00025, D7I47_05660.
8. L-Histidinol phosphate => L-Histidinol. L-Histidinol phosphate + H2O <=> L-Histidinol + Orthophosphate (R03013, EC 3.1.3.15). Catalysed by histidinol-phosphatase: D7I47_11020.
9. L-Histidinol => L-Histidinal. L-Histidinol + NAD+ <=> L-Histidinal + NADH + H+ (R03012, EC 1.1.1.23). Catalysed by histidinol dehydrogenase: hisD (D7I47_13650).
10. L-Histidinal => L-Histidine. L-Histidinal + H2O + NAD+ <=> L-Histidine + NADH + H+ (R01163, EC 1.1.1.23). Catalysed by histidinol dehydrogenase: hisD.

Glycolysis, core module involving three-carbon compounds (module M00002, complete in this genome):
1. Glycerone phosphate <=> D-Glyceraldehyde 3-phosphate. D-Glyceraldehyde 3-phosphate <=> Glycerone phosphate (R01015, EC 5.3.1.1). Catalysed by triosephosphate isomerase (TIM): D7I47_12880.
2. D-Glyceraldehyde 3-phosphate <=> 3-Phospho-D-glyceroyl phosphate. D-Glyceraldehyde 3-phosphate + Orthophosphate + NAD+ <=> 3-Phospho-D-glyceroyl phosphate + NADH + H+ (R01061, EC 1.2.1.12). Catalysed by glyceraldehyde 3-phosphate dehydrogenase (phosphorylating): gap (D7I47_05265), gap (D7I47_12890).
3. 3-Phospho-D-glyceroyl phosphate <=> 3-Phospho-D-glycerate. ATP + 3-Phospho-D-glycerate <=> ADP + 3-Phospho-D-glyceroyl phosphate (R01512, EC 2.7.2.3). Catalysed by phosphoglycerate kinase: D7I47_12885.
4. 3-Phospho-D-glycerate <=> 2-Phospho-D-glycerate. 2-Phospho-D-glycerate <=> 3-Phospho-D-glycerate (R01518, EC 5.4.2.11). Catalysed by 2,3-bisphosphoglycerate-dependent phosphoglycerate mutase: D7I47_03615.
5. 2-Phospho-D-glycerate <=> Phosphoenolpyruvate. 2-Phospho-D-glycerate <=> Phosphoenolpyruvate + H2O (R00658, EC 4.2.1.11). Catalysed by enolase 1/2/3: D7I47_09230.
6. Phosphoenolpyruvate => Pyruvate. ATP + Pyruvate <=> ADP + Phosphoenolpyruvate (R00200, EC 2.7.1.40). Catalysed by pyruvate kinase: pyk (D7I47_12985).

Threonine biosynthesis, aspartate => homoserine => threonine (module M00018, complete in this genome):
1. L-Aspartate => 4-Phospho-L-aspartate. Reaction R00480 (D7I47_08170), as in step 1 of module M00016.
2. 4-Phospho-L-aspartate => L-Aspartate 4-semialdehyde. Reaction R02291 (D7I47_08190), as in step 2 of module M00016.
3. L-Aspartate 4-semialdehyde => L-Homoserine. L-Homoserine + NAD+ <=> L-Aspartate 4-semialdehyde + NADH + H+ (R01773, EC 1.1.1.3). Catalysed by homoserine dehydrogenase: D7I47_11320. Alternatively: L-Homoserine + NADP+ <=> L-Aspartate 4-semialdehyde + NADPH + H+ (R01775, EC 1.1.1.3). Catalysed by homoserine dehydrogenase: D7I47_11320.
4. L-Homoserine => O-Phospho-L-homoserine. ATP + L-Homoserine <=> ADP + O-Phospho-L-homoserine (R01771, EC 2.7.1.39). Catalysed by homoserine kinase: D7I47_11330.
5. O-Phospho-L-homoserine => L-Threonine. O-Phospho-L-homoserine + H2O <=> L-Threonine + Orthophosphate (R01466, EC 4.2.3.1). Catalysed by threonine synthase: D7I47_11325.

Ornithine biosynthesis, glutamate => ornithine (module M00028, complete in this genome):
1. L-Glutamate => N-Acetyl-L-glutamate. Acetyl-CoA + L-Glutamate <=> CoA + N-Acetyl-L-glutamate (R00259, EC 2.3.1.1). Catalysed by amino-acid N-acetyltransferase: D7I47_04860; glutamate N-acetyltransferase / amino-acid N-acetyltransferase: argJ (D7I47_14555).
2. N-Acetyl-L-glutamate => N-Acetyl-L-glutamate 5-phosphate. ATP + N-Acetyl-L-glutamate <=> ADP + N-Acetyl-L-glutamate 5-phosphate (R02649, EC 2.7.2.8). Catalysed by acetylglutamate kinase: argB (D7I47_14550).
3. N-Acetyl-L-glutamate 5-phosphate => N-Acetyl-L-glutamate 5-semialdehyde. N-Acetyl-L-glutamate 5-semialdehyde + Orthophosphate + NADP+ <=> N-Acetyl-L-glutamate 5-phosphate + NADPH + H+ (R03443, EC 1.2.1.38). Catalysed by N-acetyl-gamma-glutamyl-phosphate reductase: D7I47_14560.
4. N-Acetyl-L-glutamate 5-semialdehyde => N-Acetylornithine. N-Acetylornithine + 2-Oxoglutarate <=> N-Acetyl-L-glutamate 5-semialdehyde + L-Glutamate (R02283, EC 2.6.1.11). Catalysed by acetylornithine/N-succinyldiaminopimelate aminotransferase: D7I47_14545.
5. N-Acetylornithine => L-Ornithine. N-Acetylornithine + L-Glutamate <=> L-Ornithine + N-Acetyl-L-glutamate (R02282, EC 2.3.1.35). Catalysed by glutamate N-acetyltransferase / amino-acid N-acetyltransferase: argJ.

Pentose phosphate pathway, non-oxidative phase, fructose-6P => ribose-5P (module M00007, complete in this genome):
1. D-Fructose 6-phosphate + D-Glyceraldehyde 3-phosphate <=> D-Erythrose 4-phosphate + D-Xylulose 5-phosphate (R01067, EC 2.2.1.1). Catalysed by transketolase: D7I47_12840.
2. D-Erythrose 4-phosphate + D-Fructose 6-phosphate <=> Sedoheptulose 7-phosphate + D-Glyceraldehyde 3-phosphate. Sedoheptulose 7-phosphate + D-Glyceraldehyde 3-phosphate <=> D-Erythrose 4-phosphate + D-Fructose 6-phosphate (R08575, EC 2.2.1.2). Catalysed by transaldolase: tal (D7I47_12845).
3. Sedoheptulose 7-phosphate + D-Glyceraldehyde 3-phosphate <=> D-Ribose 5-phosphate + D-Xylulose 5-phosphate (R01641, EC 2.2.1.1). Catalysed by transketolase: D7I47_12840.
4. D-Xylulose 5-phosphate <=> D-Ribulose 5-phosphate. D-Ribulose 5-phosphate <=> D-Xylulose 5-phosphate (R01529, EC 5.1.3.1). Catalysed by ribulose-phosphate 3-epimerase: rpe (D7I47_13060).
5. D-Ribulose 5-phosphate <=> D-Ribose 5-phosphate. D-Ribose 5-phosphate <=> D-Ribulose 5-phosphate (R01056, EC 5.3.1.6). Catalysed by ribose 5-phosphate isomerase B: D7I47_01385, D7I47_03135.

Serine biosynthesis, glycerate-3P => serine (module M00020, complete in this genome):
1. 3-Phospho-D-glycerate <=> 3-Phosphonooxypyruvate. 3-Phospho-D-glycerate + NAD+ <=> 3-Phosphonooxypyruvate + NADH + H+ (R01513, EC 1.1.1.95). Catalysed by D-3-phosphoglycerate dehydrogenase / 2-oxoglutarate reductase: D7I47_01915.
2. 3-Phosphonooxypyruvate <=> O-Phospho-L-serine. O-Phospho-L-serine + 2-Oxoglutarate <=> 3-Phosphonooxypyruvate + L-Glutamate (R04173, EC 2.6.1.52). Catalysed by phosphoserine aminotransferase: D7I47_03400.
3. O-Phospho-L-serine => L-Serine. O-Phospho-L-serine + H2O <=> L-Serine + Orthophosphate (R00582, EC 3.1.3.3). Catalysed by phosphoserine phosphatase: serB (D7I47_12770).

Citrate cycle, first carbon oxidation, oxaloacetate => 2-oxoglutarate (module M00010, complete in this genome):
1. Oxaloacetate + Acetyl-CoA => Citrate. Citrate + CoA <=> Acetyl-CoA + H2O + Oxaloacetate (R00351, EC 2.3.3.1, 2.3.3.5). Catalysed by citrate synthase: D7I47_09675; 2-methylcitrate synthase: D7I47_11000.
2. Citrate => Isocitrate. Citrate <=> cis-Aconitate + H2O (R01325, EC 4.2.1.3). Catalysed by aconitate hydratase A / 2-methylisocitrate dehydratase: acnA (D7I47_13450). Then: Isocitrate <=> cis-Aconitate + H2O (R01900, EC 4.2.1.3). Catalysed by aconitate hydratase A / 2-methylisocitrate dehydratase: acnA. Alternatively: Citrate <=> Isocitrate (R01324, EC 4.2.1.3). Catalysed by aconitate hydratase A / 2-methylisocitrate dehydratase: acnA.
3. Isocitrate => 2-Oxoglutarate. Isocitrate + NADP+ <=> Oxalosuccinate + NADPH + H+ (R01899, EC 1.1.1.42). Catalysed by isocitrate dehydrogenase: D7I47_03855. Then: Oxalosuccinate <=> 2-Oxoglutarate + CO2 (R00268, EC 1.1.1.42). Catalysed by isocitrate dehydrogenase: D7I47_03855. Alternatively: Isocitrate + NADP+ <=> 2-Oxoglutarate + CO2 + NADPH + H+ (R00267, EC 1.1.1.42). Catalysed by isocitrate dehydrogenase: D7I47_03855.

Proline biosynthesis, glutamate => proline (module M00015, complete in this genome):
1. L-Glutamate => L-Glutamyl 5-phosphate. ATP + L-Glutamate <=> ADP + L-Glutamyl 5-phosphate (R00239, EC 2.7.2.11). Catalysed by glutamate 5-kinase: proB (D7I47_00920).
2. L-Glutamyl 5-phosphate => L-Glutamate 5-semialdehyde. L-Glutamate 5-semialdehyde + Orthophosphate + NADP+ <=> L-Glutamyl 5-phosphate + NADPH + H+ (R03313, EC 1.2.1.41). Catalysed by glutamate-5-semialdehyde dehydrogenase: D7I47_00915.
3. L-Glutamate 5-semialdehyde => (S)-1-Pyrroline-5-carboxylate. L-Glutamate 5-semialdehyde <=> (S)-1-Pyrroline-5-carboxylate + H2O (R03314). Non-enzymatic.
4. (S)-1-Pyrroline-5-carboxylate => L-Proline. L-Proline + NADP+ <=> (S)-1-Pyrroline-5-carboxylate + NADPH + H+ (R01251, EC 1.5.1.2). Catalysed by pyrroline-5-carboxylate reductase: proC (D7I47_07310).

Arginine biosynthesis, ornithine => arginine (module M00844, complete in this genome):
1. Carbamoyl phosphate + L-Ornithine => L-Citrulline. Carbamoyl phosphate + L-Ornithine <=> Orthophosphate + L-Citrulline (R01398, EC 2.1.3.3). Catalysed by ornithine carbamoyltransferase: argF (D7I47_14540).
2. L-Citrulline + L-Aspartate => N-(L-Arginino)succinate. ATP + L-Citrulline + L-Aspartate <=> AMP + Diphosphate + N-(L-Arginino)succinate (R01954, EC 6.3.4.5). Catalysed by argininosuccinate synthase: D7I47_12525.
3. N-(L-Arginino)succinate => L-Arginine + Fumarate. N-(L-Arginino)succinate <=> Fumarate + L-Arginine (R01086, EC 4.3.2.1). Catalysed by argininosuccinate lyase: argH (D7I47_14530).

Methionine biosynthesis, aspartate => homoserine => methionine (module M00017, partly present):
1. L-Aspartate => 4-Phospho-L-aspartate. Reaction R00480 (D7I47_08170), as in step 1 of module M00016.
2. 4-Phospho-L-aspartate => L-Aspartate 4-semialdehyde. Reaction R02291 (D7I47_08190), as in step 2 of module M00016.
3. L-Aspartate 4-semialdehyde => L-Homoserine. Reaction R01773 (D7I47_11320), as in step 3 of module M00018. Alternatively: Reaction R01775 (D7I47_11320), as in step 3 of module M00018.
4. L-Homoserine => O-Succinyl-L-homoserine. Succinyl-CoA + L-Homoserine <=> CoA + O-Succinyl-L-homoserine (R01777, EC 2.3.1.46). Catalysed by homoserine O-acetyltransferase/O-succinyltransferase: D7I47_11135.
5. O-Succinyl-L-homoserine => L-Cystathionine. O-Succinyl-L-homoserine + L-Cysteine <=> L-Cystathionine + Succinate (R03260, EC 2.5.1.48). Catalysed by cystathionine gamma-synthase: D7I47_07885.
6. From the product of step 3: L-Homoserine => O-Phospho-L-homoserine. Reaction R01771 (D7I47_11330), as in step 4 of module M00018.
7. O-Phospho-L-homoserine => L-Cystathionine. Reaction R13363. No gene is listed for this step.
8. L-Cystathionine => L-Homocysteine. Reaction R01286. No gene is listed for this step.
9. L-Homocysteine => L-Methionine. 5-Methyltetrahydropteroyltri-L-glutamate + L-Homocysteine <=> Tetrahydropteroyltri-L-glutamate + L-Methionine (R04405, EC 2.1.1.14). Catalysed by 5-methyltetrahydropteroyltriglutamate--homocysteine methyltransferase: D7I47_00040.

Shikimate pathway, phosphoenolpyruvate + erythrose-4P => chorismate (module M00022, partly present):
1. Phosphoenolpyruvate + D-Erythrose 4-phosphate => 2-Dehydro-3-deoxy-D-arabino-heptonate 7-phosphate. Phosphoenolpyruvate + D-Erythrose 4-phosphate + H2O <=> 2-Dehydro-3-deoxy-D-arabino-heptonate 7-phosphate + Orthophosphate (R01826, EC 2.5.1.54). Catalysed by 3-deoxy-7-phosphoheptulonate synthase: D7I47_13780.
2. 2-Dehydro-3-deoxy-D-arabino-heptonate 7-phosphate => 3-Dehydroquinate. 2-Dehydro-3-deoxy-D-arabino-heptonate 7-phosphate <=> 3-Dehydroquinate + Orthophosphate (R03083, EC 4.2.3.4). Catalysed by 3-dehydroquinate synthase: D7I47_13165.
3. 3-Dehydroquinate => 3-Dehydroshikimate. 3-Dehydroquinate <=> 3-Dehydroshikimate + H2O (R03084, EC 4.2.1.10). Catalysed by 3-dehydroquinate dehydratase II: D7I47_13160.
4. 3-Dehydroshikimate => Shikimate. Reaction R02413. No gene is listed for this step.
5. Shikimate => Shikimate 3-phosphate. ATP + Shikimate <=> ADP + Shikimate 3-phosphate (R02412, EC 2.7.1.71). Catalysed by shikimate kinase: D7I47_13170.
6. Shikimate 3-phosphate => 5-O-(1-Carboxyvinyl)-3-phosphoshikimate. Phosphoenolpyruvate + Shikimate 3-phosphate <=> Orthophosphate + 5-O-(1-Carboxyvinyl)-3-phosphoshikimate (R03460, EC 2.5.1.19). Catalysed by 3-phosphoshikimate 1-carboxyvinyltransferase: aroA (D7I47_11030).
7. 5-O-(1-Carboxyvinyl)-3-phosphoshikimate => Chorismate. 5-O-(1-Carboxyvinyl)-3-phosphoshikimate <=> Chorismate + Orthophosphate (R01714, EC 4.2.3.5). Catalysed by chorismate synthase: D7I47_13175.

Tryptophan biosynthesis, chorismate => tryptophan (module M00023, partly present):
1. Chorismate => Anthranilate. Chorismate + Ammonia <=> Anthranilate + Pyruvate + H2O (R00985, EC 4.1.3.27). Catalysed by anthranilate synthase component I: D7I47_13030. Alternatively: Chorismate + L-Glutamine <=> Anthranilate + Pyruvate + L-Glutamate (R00986, EC 4.1.3.27). Catalysed by anthranilate synthase component I: D7I47_13030.
2. Anthranilate => N-(5-Phospho-D-ribosyl)anthranilate. N-(5-Phospho-D-ribosyl)anthranilate + Diphosphate <=> Anthranilate + 5-Phospho-alpha-D-ribose 1-diphosphate (R01073, EC 2.4.2.18). Catalysed by anthranilate phosphoribosyltransferase: trpD (D7I47_13575).
3. N-(5-Phospho-D-ribosyl)anthranilate <=> 1-(2-Carboxyphenylamino)-1-deoxy-D-ribulose 5-phosphate (R03509, EC 5.3.1.24). Catalysed by phosphoribosyl isomerase A: priA.
4. 1-(2-Carboxyphenylamino)-1-deoxy-D-ribulose 5-phosphate => Indoleglycerol phosphate. 1-(2-Carboxyphenylamino)-1-deoxy-D-ribulose 5-phosphate <=> Indoleglycerol phosphate + CO2 + H2O (R03508, EC 4.1.1.48). Catalysed by indole-3-glycerol phosphate synthase: trpC (D7I47_13015).
5. Indoleglycerol phosphate => L-Tryptophan. L-Serine + Indoleglycerol phosphate <=> L-Tryptophan + D-Glyceraldehyde 3-phosphate + H2O (R02722, EC 4.2.1.20). Catalysed by tryptophan synthase alpha chain: D7I47_13005; tryptophan synthase beta chain: trpB (D7I47_13010).

Phenylalanine biosynthesis, chorismate => phenylpyruvate => phenylalanine (module M00024, partly present):
1. Chorismate <=> Prephenate (R01715, EC 5.4.99.5). Catalysed by chorismate mutase: D7I47_05305.
2. Prephenate => Phenylpyruvate. Prephenate <=> Phenylpyruvate + H2O + CO2 (R01373, EC 4.2.1.51). Catalysed by prephenate dehydratase: pheA (D7I47_06785).
3. Phenylpyruvate => L-Phenylalanine. L-Phenylalanine + 2-Oxoglutarate <=> Phenylpyruvate + L-Glutamate (R00694, EC 2.6.1.9). Catalysed by histidinol-phosphate aminotransferase: D7I47_00025, D7I47_05660.

Tyrosine biosynthesis, chorismate => HPP => tyrosine (module M00025, partly present):
1. Chorismate => Prephenate. Reaction R01715 (D7I47_05305), as in step 1 of module M00024.
2. Prephenate => 3-(4-Hydroxyphenyl)pyruvate. Prephenate + NAD+ <=> 3-(4-Hydroxyphenyl)pyruvate + CO2 + NADH + H+ (R01728, EC 1.3.1.12). Catalysed by prephenate dehydrogenase: D7I47_14420.
3. 3-(4-Hydroxyphenyl)pyruvate => L-Tyrosine. L-Tyrosine + 2-Oxoglutarate <=> 3-(4-Hydroxyphenyl)pyruvate + L-Glutamate (R00734, EC 2.6.1.9). Catalysed by histidinol-phosphate aminotransferase: D7I47_00025, D7I47_05660.

Isoleucine biosynthesis, pyruvate => 2-oxobutanoate (module M00535, partly present):
1. Pyruvate => (R)-2-Methylmalate. Reaction R07399. No gene is listed for this step.
2. (R)-2-Methylmalate => 2-Methylmaleate. (R)-2-Methylmalate <=> 2-Methylmaleate + H2O (R03896, EC 4.2.1.35). Catalysed by 3-isopropylmalate/(R)-2-methylmalate dehydratase large subunit: leuC (D7I47_09825); 3-isopropylmalate/(R)-2-methylmalate dehydratase small subunit: leuD (D7I47_09830).
3. 2-Methylmaleate => D-erythro-3-Methylmalate. 2-Methylmaleate + H2O <=> D-erythro-3-Methylmalate (R03898, EC 4.2.1.35). Catalysed by 3-isopropylmalate/(R)-2-methylmalate dehydratase large subunit: leuC; 3-isopropylmalate/(R)-2-methylmalate dehydratase small subunit: leuD.
4. D-erythro-3-Methylmalate => 2-Oxobutanoate. 2-Oxobutanoate + CO2 + NADH + H+ <=> D-erythro-3-Methylmalate + NAD+ (R00994, EC 1.1.1.85). Catalysed by 3-isopropylmalate dehydrogenase: D7I47_01905.

Formaldehyde assimilation, ribulose monophosphate pathway (module M00345, partly present):
1. D-Ribulose 5-phosphate + Formaldehyde <=> D-arabino-Hex-3-ulose 6-phosphate. Reaction R05338. No gene is listed for this step.
2. D-arabino-Hex-3-ulose 6-phosphate <=> D-Fructose 6-phosphate. Reaction R05339. No gene is listed for this step.
3. D-Fructose 6-phosphate <=> D-Fructose 1,6-bisphosphate. ATP + D-Fructose 6-phosphate <=> ADP + D-Fructose 1,6-bisphosphate (R00756, EC 2.7.1.11). Catalysed by ATP-dependent phosphofructokinase / diphosphate-dependent phosphofructokinase: D7I47_05575.
4. D-Fructose 1,6-bisphosphate <=> D-Glyceraldehyde 3-phosphate. D-Fructose 1,6-bisphosphate <=> Glycerone phosphate + D-Glyceraldehyde 3-phosphate (R01068, EC 4.1.2.13). Catalysed by fructose-bisphosphate aldolase, class II: D7I47_04765, D7I47_09435.

Further reactions:
* L-Threonine => 2-Oxobutanoate. L-Threonine <=> 2-Oxobutanoate + Ammonia (R00996, EC 4.3.1.19). Catalysed by threonine dehydratase: D7I47_09345.
* L-Methionine => S-Adenosyl-L-methionine. Orthophosphate + Diphosphate + S-Adenosyl-L-methionine <=> ATP + L-Methionine + H2O (R00177, EC 2.5.1.6). Catalysed by S-adenosylmethionine synthetase: D7I47_13080.
* L-Arginine => L-Ornithine + Urea. L-Arginine + H2O <=> L-Ornithine + Urea (R00551, EC 3.5.3.1). Catalysed by arginase: D7I47_11275.
* L-Arogenate => L-Phenylalanine. L-Arogenate <=> L-Phenylalanine + H2O + CO2 (R00691, EC 4.2.1.51). Catalysed by prephenate dehydratase: pheA.
* L-Serine + L-Homocysteine => L-Cystathionine. L-Serine + L-Homocysteine <=> L-Cystathionine + H2O (R01290, EC 4.2.1.22). Catalysed by cystathionine beta-synthase: D7I47_07880.
* D-Ribose 5-phosphate => 5-Phospho-alpha-D-ribose 1-diphosphate. ATP + D-Ribose 5-phosphate <=> AMP + 5-Phospho-alpha-D-ribose 1-diphosphate (R01049, EC 2.7.6.1). Catalysed by ribose-phosphate pyrophosphokinase: D7I47_09020.
* Pyruvate => Oxaloacetate. ATP + Pyruvate + HCO3- <=> ADP + Orthophosphate + Oxaloacetate (R00344, EC 6.4.1.1). Catalysed by pyruvate carboxylase: D7I47_13810.
* 3-Methyl-2-oxobutanoic acid => alpha-Isopropylmalate. alpha-Isopropylmalate + CoA <=> Acetyl-CoA + 3-Methyl-2-oxobutanoic acid + H2O (R01213, EC 2.3.3.13). Catalysed by 2-isopropylmalate synthase: leuA (D7I47_00345).
* alpha-Isopropylmalate => (2R,3S)-3-Isopropylmalate. (2R,3S)-3-Isopropylmalate <=> alpha-Isopropylmalate (R10170, EC 4.2.1.33). Catalysed by 3-isopropylmalate/(R)-2-methylmalate dehydratase large subunit: leuC; 3-isopropylmalate/(R)-2-methylmalate dehydratase small subunit: leuD.
* (2R,3S)-3-Isopropylmalate => 4-Methyl-2-oxopentanoate. (2R,3S)-3-Isopropylmalate + NAD+ <=> 4-Methyl-2-oxopentanoate + CO2 + NADH + H+ (R10052, EC 1.1.1.85). Catalysed by 3-isopropylmalate dehydrogenase: D7I47_01905.
* L-Glutamate => L-Glutamine. ATP + L-Glutamate + Ammonia <=> ADP + Orthophosphate + L-Glutamine (R00253, EC 6.3.1.2). Catalysed by glutamine synthetase: D7I47_02015, D7I47_12455, glnA (D7I47_12485).
* L-Glutamine => L-Glutamate. 2 L-Glutamate + NADP+ <=> L-Glutamine + 2-Oxoglutarate + NADPH + H+ (R00114, EC 1.4.1.13). Catalysed by glutamate synthase (NADPH) large chain: D7I47_12995; glutamate synthase (NADPH) small chain: D7I47_12990.
* L-Threonine <=> Glycine. L-Threonine <=> Glycine + Acetaldehyde (R00751, EC 4.1.2.48). Catalysed by threonine aldolase: D7I47_06485.
* Glycine <=> L-Serine. 5,10-Methylenetetrahydrofolate + Glycine + H2O <=> Tetrahydrofolate + L-Serine (R00945, EC 2.1.2.1). Catalysed by glycine hydroxymethyltransferase: D7I47_03755.
* L-Serine => Pyruvate. L-Serine <=> Pyruvate + Ammonia (R00220, EC 4.3.1.19). Catalysed by threonine dehydratase: D7I47_09345.
* (S)-1-Pyrroline-5-carboxylate => L-Proline. L-Proline + NAD+ <=> (S)-1-Pyrroline-5-carboxylate + NADH + H+ (R01248, EC 1.5.1.2). Catalysed by pyrroline-5-carboxylate reductase: proC.
* L-Histidinol => L-Histidine. L-Histidinol + 2 NAD+ + H2O <=> L-Histidine + 2 NADH + 2 H+ (R01158, EC 1.1.1.23). Catalysed by histidinol dehydrogenase: hisD.
* L-Leucine <=> 4-Methyl-2-oxopentanoate. L-Leucine + 2-Oxoglutarate <=> 4-Methyl-2-oxopentanoate + L-Glutamate (R01090, EC 2.6.1.42). Catalysed by branched-chain amino acid aminotransferase: D7I47_01900.

Modules complete in this genome:
* Valine/isoleucine biosynthesis, pyruvate => valine / 2-oxobutanoate => isoleucine (M00019)
* Serine biosynthesis, glycerate-3P => serine (M00020)
* Histidine biosynthesis, PRPP => histidine (M00026)
* Ornithine biosynthesis, glutamate => ornithine (M00028)
* Citrate cycle, first carbon oxidation, oxaloacetate => 2-oxoglutarate (M00010)
* Glycolysis, core module involving three-carbon compounds (M00002)
* PRPP biosynthesis, ribose-5P => PRPP (M00005)
* Pentose phosphate pathway, non-oxidative phase, fructose-6P => ribose-5P (M00007)
* Proline biosynthesis, glutamate => proline (M00015)
* Lysine biosynthesis, succinyl-DAP pathway, aspartate => lysine (M00016)
* Threonine biosynthesis, aspartate => homoserine => threonine (M00018)
* Isoleucine biosynthesis, threonine => 2-oxobutanoate => isoleucine (M00570)
* Leucine biosynthesis, 2-oxoisovalerate => 2-oxoisocaproate (M00432)
* Arginine biosynthesis, ornithine => arginine (M00844)
